Shewanella_baltica_S5_bc05__testmultiplegenomes_RAST_fbamodel_SEED_model (TheMEMOLab/SalmonMicrobialGenomeAtlas_SMGA): Alanine, aspartate and glutamate metabolism
Organism: Shewanella baltica
21 reactions and 37 genes.
The model file names no subsystems; reactions are grouped by the subsystem or pathway that their identifiers have in BiGG, VMH, KEGG or MetaCyc, so a group may be only a fragment of its pathway.

1. Succinate-semialdehyde:NADP+ oxidoreductase, EC 1.2.1.16, 1.2.1.79
   H2O + NADP + 4-Oxobutanoate -> NADPH + Succinate + 2 H+  (cytosol_0)
   Genes: Shewanella_baltica_S5_bc05__testmultiplegenomes.RAST.CDS.3317

2. L-Alanine:glyoxylate aminotransferase, EC 2.6.1.44
   L-Alanine + Glyoxalate <-> Pyruvate + Glycine  (cytosol_0)
   Genes: Shewanella_baltica_S5_bc05__testmultiplegenomes.RAST.CDS.341

3. L-Alanine:2-oxoglutarate aminotransferase, EC 2.6.1.2
   2-Oxoglutarate + L-Alanine <-> Pyruvate + L-Glutamate  (cytosol_0)
   Genes: Shewanella_baltica_S5_bc05__testmultiplegenomes.RAST.CDS.2154

4. L-Alanine:NAD+ oxidoreductase (deaminating), EC 1.4.1.1
   H2O + NAD + L-Alanine <-> NADH + NH3 + Pyruvate + H+  (cytosol_0)
   Genes: Shewanella_baltica_S5_bc05__testmultiplegenomes.RAST.CDS.2279

5. L glutamine D fructose 6 phosphate isomerase deaminating, EC 2.6.1.16
   L-Glutamine + D-fructose-6-phosphate <-> L-Glutamate + D-Glucosamine phosphate  (cytosol_0)
   Genes: Shewanella_baltica_S5_bc05__testmultiplegenomes.RAST.CDS.4691

6. L-Glutamate:NAD+ oxidoreductase (deaminating), EC 1.4.1.2, 1.4.1.3, 1.4.1.4
   H2O + NAD + L-Glutamate <-> NADH + NH3 + 2-Oxoglutarate + H+  (cytosol_0)
   Genes: Shewanella_baltica_S5_bc05__testmultiplegenomes.RAST.CDS.2525

7. L-Glutamate:NADP+ oxidoreductase (deaminating), EC 1.4.1.3, 1.4.1.4
   H2O + NADP + L-Glutamate <-> NADPH + NH3 + 2-Oxoglutarate + H+  (cytosol_0)
   Genes: (Shewanella_baltica_S5_bc05__testmultiplegenomes.RAST.CDS.297 or Shewanella_baltica_S5_bc05__testmultiplegenomes.RAST.CDS.3800 or Shewanella_baltica_S5_bc05__testmultiplegenomes.RAST.CDS.1700 or Shewanella_baltica_S5_bc05__testmultiplegenomes.RAST.CDS.4376 or Shewanella_baltica_S5_bc05__testmultiplegenomes.RAST.CDS.4279 or Shewanella_baltica_S5_bc05__testmultiplegenomes.RAST.CDS.296 or Shewanella_baltica_S5_bc05__testmultiplegenomes.RAST.CDS.1005 or Shewanella_baltica_S5_bc05__testmultiplegenomes.RAST.CDS.4469 or Shewanella_baltica_S5_bc05__testmultiplegenomes.RAST.CDS.1214 or Shewanella_baltica_S5_bc05__testmultiplegenomes.RAST.CDS.740) or Shewanella_baltica_S5_bc05__testmultiplegenomes.RAST.CDS.1213

8. L-Aspartate:2-oxoglutarate aminotransferase, EC 2.6.1.1
   2-Oxoglutarate + L-Aspartate <-> L-Glutamate + Oxaloacetate  (cytosol_0)
   Genes: Shewanella_baltica_S5_bc05__testmultiplegenomes.RAST.CDS.2179 or (Shewanella_baltica_S5_bc05__testmultiplegenomes.RAST.CDS.2179 or Shewanella_baltica_S5_bc05__testmultiplegenomes.RAST.CDS.2364 or Shewanella_baltica_S5_bc05__testmultiplegenomes.RAST.CDS.2460 or Shewanella_baltica_S5_bc05__testmultiplegenomes.RAST.CDS.3510)

9. L-Glutamate:ammonia ligase (ADP-forming), EC 6.3.1.2
   ATP + NH3 + L-Glutamate -> ADP + Phosphate + L-Glutamine + H+  (cytosol_0)
   Genes: Shewanella_baltica_S5_bc05__testmultiplegenomes.RAST.CDS.4336 or Shewanella_baltica_S5_bc05__testmultiplegenomes.RAST.CDS.2157

10. L-aspartate:L-glutamine amido-ligase (AMP-forming), EC 6.3.5.4
   H2O + ATP + L-Aspartate + L-Glutamine -> PPi + AMP + L-Glutamate + 2 H+ + L-Asparagine  (cytosol_0)
   Genes: Shewanella_baltica_S5_bc05__testmultiplegenomes.RAST.CDS.1825

11. L glutamate 1 carboxy lyase 4 aminobutanoate forming, EC 4.1.1.15
   L-Glutamate + H+ -> CO2 + GABA  (cytosol_0)
   Genes: Shewanella_baltica_S5_bc05__testmultiplegenomes.RAST.CDS.1607

12. L-Glutamate:NADP+ oxidoreductase (transaminating), EC 1.4.1.13
   NADP + 2 L-Glutamate <-> NADPH + 2-Oxoglutarate + L-Glutamine + H+  (cytosol_0)
   Genes: (Shewanella_baltica_S5_bc05__testmultiplegenomes.RAST.CDS.740 or Shewanella_baltica_S5_bc05__testmultiplegenomes.RAST.CDS.1214 or Shewanella_baltica_S5_bc05__testmultiplegenomes.RAST.CDS.4469 or Shewanella_baltica_S5_bc05__testmultiplegenomes.RAST.CDS.1005 or Shewanella_baltica_S5_bc05__testmultiplegenomes.RAST.CDS.1700 or Shewanella_baltica_S5_bc05__testmultiplegenomes.RAST.CDS.4376 or Shewanella_baltica_S5_bc05__testmultiplegenomes.RAST.CDS.3800 or Shewanella_baltica_S5_bc05__testmultiplegenomes.RAST.CDS.296 or Shewanella_baltica_S5_bc05__testmultiplegenomes.RAST.CDS.4279 or Shewanella_baltica_S5_bc05__testmultiplegenomes.RAST.CDS.297) and Shewanella_baltica_S5_bc05__testmultiplegenomes.RAST.CDS.1213

13. L-Glutamine amidohydrolase, EC 3.5.1.2, 3.5.1.38, 6.3.5.4
   H2O + L-Glutamine -> NH3 + L-Glutamate  (cytosol_0)
   Genes: Shewanella_baltica_S5_bc05__testmultiplegenomes.RAST.CDS.1337 or Shewanella_baltica_S5_bc05__testmultiplegenomes.RAST.CDS.997 or Shewanella_baltica_S5_bc05__testmultiplegenomes.RAST.CDS.996

14. L-Asparagine amidohydrolase, EC 3.5.1.1, 3.5.1.38
   H2O + L-Asparagine -> NH3 + L-Aspartate  (cytosol_0)
   Genes: Shewanella_baltica_S5_bc05__testmultiplegenomes.RAST.CDS.2378 or Shewanella_baltica_S5_bc05__testmultiplegenomes.RAST.CDS.3924

15. L-Aspartic acid:oxygen oxidoreductase (deaminating), EC 1.4.3.16, 1.4.3.2
   H2O + O2 + L-Aspartate -> NH3 + H2O2 + Oxaloacetate  (cytosol_0)
   Genes: Shewanella_baltica_S5_bc05__testmultiplegenomes.RAST.CDS.1231

16. L-Citrulline:L-aspartate ligase (AMP-forming), EC 6.3.4.5
   ATP + L-Aspartate + Citrulline -> PPi + AMP + 2 H+ + L-Argininosuccinate  (cytosol_0)
   Genes: Shewanella_baltica_S5_bc05__testmultiplegenomes.RAST.CDS.253

17. 2 Nomega L argininosuccinate arginine lyase fumarate forming, EC 4.3.2.1
   L-Argininosuccinate <-> L-Arginine + Fumarate  (cytosol_0)
   Genes: Shewanella_baltica_S5_bc05__testmultiplegenomes.RAST.CDS.254

18. L-Aspartate ammonia-lyase, EC 3.5.1.38, 4.3.1.1
   L-Aspartate <-> NH3 + Fumarate  (cytosol_0)
   Genes: Shewanella_baltica_S5_bc05__testmultiplegenomes.RAST.CDS.3925

19. Succinate-semialdehyde:NAD+ oxidoreductase, EC 1.2.1.16, 1.2.1.24
   H2O + NAD + 4-Oxobutanoate -> NADH + Succinate + 2 H+  (cytosol_0)
   Genes: Shewanella_baltica_S5_bc05__testmultiplegenomes.RAST.CDS.3515

20. Carbon dioxide ammonia ligase ADP forming carbamate phosphorylating, EC 6.3.4.16, 6.3.4.16-
   H2O + 2 ATP + CO2 + NH3 -> 2 ADP + Phosphate + 3 H+ + Carbamoylphosphate  (cytosol_0)
   Genes: Shewanella_baltica_S5_bc05__testmultiplegenomes.RAST.CDS.1182

21. S 1 pyrroline 5 carboxylate NADP plus oxidoreductase, EC 1.5.1.12
   2 H2O + NADP + 1-Pyrroline-5-carboxylate -> NADPH + L-Glutamate + H+  (cytosol_0)
   Genes: Shewanella_baltica_S5_bc05__testmultiplegenomes.RAST.CDS.3629